A KEGG organism pathway
Organism: Shewanella sp. LZH-2 (Prokaryotes > Bacteria > other Gammaproteobacteria > Shewanella)
Derived from the reference map by orthology, which does not show that the pathway is active here.
Only part of this genome's gene assignments is listed here.

## Genes
JM642_01940: alanine--glyoxylate aminotransferase family protein [K00830; EC 2.6.1.44, 2.6.1.45, 2.6.1.51]
JM642_00340: long-chain fatty acid--CoA ligase [K01897; EC 6.2.1.3]
fadD (JM642_09580): long-chain-fatty-acid--CoA ligase FadD [K01897; EC 6.2.1.3]
JM642_12780: catalase family peroxidase [K03781; EC 1.11.1.6]
sodB (JM642_07865): superoxide dismutase, Fe-Mn family [K04564; EC 1.15.1.1]

Name of this pathway: Peroxisome - Shewanella sp. LZH-2
KEGG pathway shel04146
Class: Cellular Processes > Transport and catabolism
